Cysteine and methionine metabolism in Arabidopsis thaliana
Subsystem of Model Exported from COBRA Toolbox (emilpaulitz/PCM), a genome-scale metabolic model of Arabidopsis thaliana. It holds 21 reactions and 16 genes.

1. ATP:L-aspartate 4-phosphotransferase, EC 2.7.2.4
   Adenosine 5-triphosphate + Aspartate → Adenosine 5-diphosphate + Aspartyl-4-phosphate  (chloroplast)
   Genes: AXG93_3415s1120

2. L-Aspartate-4-semialdehyde:NADP+ oxidoreductase (phosphorylating), EC 1.2.1.11
   NADP+ + Orthophosphate + Aspartate 4-semialdehyde ⇌ NADPH + H+, proton + Aspartyl-4-phosphate  (chloroplast)

3. L-Cysteine:2-oxoglutarate aminotransferase, EC 2.6.1.1
   alpha-Ketoglutarate, 2-Oxoglutarate + H+, proton + Cysteine ⇌ Glutamate + Mercaptopyruvate  (chloroplast)
   Genes: lcl_LVLJ01001380.1_prot_OAE29901.1_17047

4. 3-Phosphoserine:2-oxoglutarate aminotransferase, EC 2.6.1.52
   alpha-Ketoglutarate, 2-Oxoglutarate + O-Phosphoserine ⇌ Glutamate + 3-Phosphohydroxypyruvate  (chloroplast)

5. 3-Phospho-D-glycerate:NAD+ 2-oxidoreductase, EC 1.1.1.95
   NAD+ + 3-Phosphoglycerate ⇌ NADH + H+, proton + 3-Phosphohydroxypyruvate  (chloroplast)
   Genes: AXG93_1333s1150

6. L-homoserine:NADP+ oxidoreductase, EC 1.1.1.3
   NADP+ + Homoserine ⇌ NADPH + H+, proton + Aspartate 4-semialdehyde  (chloroplast)

7. O4-succinyl-L-homoserine:hydrogen sulfide S-(3-amino-3-carboxypropyl)transferase;, EC 2.5.1.48
   H+, proton + Hydrosulfide + O-Succinyl-L-homoserine → Homocysteine + Succinate  (chloroplast)
   Note: Imported from aragem model, gpr from Uniprot

8. O-succinyl-L-homoserine succinate-lyase (adding cysteine), EC 2.5.1.48
   Cysteine + O-Succinyl-L-homoserine ⇌ Cystathionine + Succinate  (chloroplast)
   Note: Imported from aragem model, gpr from Uniprot

9. L-serine hydro-lyase (adding homocysteine; L-cystathionine-forming), EC 4.2.1.22
   Serine + Homocysteine ⇌ H2O, water + Cystathionine  (chloroplast)
   Genes: GRMZM2G569855_T02.CDS or GRMZM2G155323_T02.CDS or GRMZM2G082185_T01.CDS or GRMZM2G569855_T01.CDS or GRMZM2G155323_T01.CDS
   Note: Evidence and GPR from Uniprot or BRENDA

10. D-cysteine sulfide-lyase (deaminating; pyruvate-forming), EC 4.4.1.15
   H2O, water + D-Cysteine → Ammonia + Pyruvate + H+, proton + Hydrosulfide  (chloroplast)
   Note: Imported from aragem model, gpr from Uniprot

11. succinyl-CoA:L-homoserine O-succinyltransferase, EC 2.3.1.46
   H+, proton + Homoserine + Succinyl-CoA ⇌ CoA + O-Succinyl-L-homoserine  (chloroplast)
   Genes: unknown gene

12. O-succinyl-L-homoserine succinate-lyase (deaminating; 2-oxobutanoate-forming), EC 2.5.1.48
   H2O, water + O-Succinyl-L-homoserine → Ammonia + 2-Oxobutanoate + Succinate  (chloroplast)
   Note: Imported from aragem model, gpr from Uniprot

13. ATP:L-methionine S-adenosyltransferase, EC 2.5.1.6
   H2O, water + Adenosine 5-triphosphate + L-Methionine → Orthophosphate + Diphosphate, Pyrophosphate + S-Adenosylmethionine  (chloroplast)
   Genes: GRMZM2G120302_T02.CDS or GRMZM2G120302_T01.CDS
   Note: Evidence and GPR from Uniprot or BRENDA

14. S-adenosyl-L-homocysteine hydrolase, EC 3.13.2.1
   H2O, water + Adenosylhomocysteine → Homocysteine + Adenosine  (chloroplast)
   Genes: Potri.001G320500 or Potri.017G059400
   Note: Evidence and GPR from Uniprot or BRENDA

15. 5-Methyltetrahydropteroyltri-L-glutamate:L-homocysteine S-methyltransferase, EC 2.1.1.14
   Homocysteine + 5-Methyltetrahydropteroyltri-L-glutamate → L-Methionine + Tetrahydropteroyltri-L-glutamate  (chloroplast)

16. 3-mercaptopyruvate:sulfide sulfurtransferase, EC 2.8.1.2
   Mercaptopyruvate + Thioredoxin → Pyruvate + 2 H+, proton + Hydrosulfide + Thioredoxin disulfide  (chloroplast)
   Note: Evidence and GPR from Uniprot or BRENDA

17. acetyl-CoA:L-serine O-acetyltransferase, EC 2.3.1.30
   [FA0705] CoA 2:0 [Acetyl coenzyme A] + Serine → CoA + O-Acetyl-L-serine  (chloroplast)
   Genes: AXG93_1877s1020

18. O-acetyl-L-serine:thiosulfate 2-amino-2-carboxyethyltransferase, EC 2.5.1.144
   O-Acetyl-L-serine + Thiosulfate → Acetate + H+, proton + S-Sulfo-L-cysteine  (chloroplast)
   Genes: CS26 [At3g03630]
   Note: Imported from aragem model, gpr from Uniprot

19. H-Ser kinase, EC 2.7.1.39
   Adenosine 5-triphosphate + Homoserine → Adenosine 5-diphosphate + H+, proton + O-Phosphohomoserine  (chloroplast)
   Genes: AXG93_900s1080

20. L-serine hydro-lyase, EC 4.3.1.17
   Serine → H2O, water + Dehydroalanine  (chloroplast)
   Genes: P25306
   Note: Evidence and GPR from Uniprot or BRENDA

21. cysteine racemase, EC 5.1.1.10
   Cysteine → D-Cysteine  (chloroplast)
   Genes: unknown gene
   Note: Evidence and GPR from Uniprot or BRENDA